KBase model GCF_000006905.1: Transport
Organism: Caulobacter vibrioides CB15
42 reactions and 34 genes.
The model file names no subsystems; reactions are grouped by the subsystem or pathway that their identifiers have in BiGG, VMH, KEGG or MetaCyc, so a group may be only a fragment of its pathway.

reaction | equation | compartment | EC | gene rule | PMID
rxn05318_c0: ADNt2r | H+ [extracellular space] + Adenosine [extracellular space] <-> H+ [cytosol] + Adenosine [cytosol] | several | - | CC_2089 | -
rxn05561_c0: Transport of dicarboxylates, extracellular | H+ [extracellular space] + Fumarate [extracellular space] <-> H+ [cytosol] + Fumarate [cytosol] | several | 2.A.56.-.- | CC_1446 | -
rxn05654_c0: Transport of succinate, extracellular | Succinate [extracellular space] + H+ [extracellular space] <-> Succinate [cytosol] + H+ [cytosol] | several | 2.A.56.-.- | CC_1446 | -
rxn05614_c0: L-methionine R-oxide transport via ABC system | H2O [cytosol] + ATP [cytosol] + L-methionine R-oxide [extracellular space] -> ADP [cytosol] + Phosphate [cytosol] + H+ [cytosol] + L-methionine R-oxide [cytosol] | several | - | CC_2668 and CC_2664 | -
rxn10344_c0: Lead (Pb+2) ABC transporter | H2O [cytosol] + ATP [cytosol] + Pb [cytosol] -> ADP [cytosol] + Phosphate [cytosol] + H+ [cytosol] + Pb [extracellular space] | several | - | CC_2726 | -
rxn09685_c0: deoxyuridine transport in via proton symport | H+ [extracellular space] + Deoxyuridine [extracellular space] <-> H+ [cytosol] + Deoxyuridine [cytosol] | several | - | CC_2089 | -
rxn05647_c0: salicin transport via PEP:Pyr PTS | Phosphoenolpyruvate [cytosol] + Salicin [extracellular space] <-> Pyruvate [cytosol] + Salicin-6P [cytosol] | several | - | CC_0448 and CC_0537 | -
rxn05316_c0: INSt2r | H+ [extracellular space] + Inosine [extracellular space] <-> H+ [cytosol] + Inosine [cytosol] | several | - | CC_2089 | -
rxn05198_c0: Transport of cytidine, extracellular | H+ [extracellular space] + Cytidine [extracellular space] <-> H+ [cytosol] + Cytidine [cytosol] | several | - | CC_2089 | -
rxn05200_c0: Transport of thymidine, extracellular | H+ [extracellular space] + Thymidine [extracellular space] <-> H+ [cytosol] + Thymidine [cytosol] | several | - | CC_2089 | -
rxn05466_c0: Ammonia transport via diffusion | NH3 [extracellular space] <-> NH3 [cytosol] | several | - | CC_1338 | -
rxn10113_c0: cytochrome oxidase bo3 (ubiquinol-8: 2.5 protons) | 0.5 O2 [cytosol] + 2.5 H+ [cytosol] + Ubiquinol-8 [cytosol] -> H2O [cytosol] + 2.5 H+ [extracellular space] + Ubiquinone-8 [cytosol] | several | - | CC_1773 or CC_1771 or CC_1770 or CC_1772 or (CC_0763 and CC_0762) or CC_3529 or (CC_0472 and CC_0473) or (CC_0761 and CC_0760) | -
rxn05317_c0: Transport of deoxyadenosine, extracellular | H+ [extracellular space] + Deoxyadenosine [extracellular space] <-> H+ [cytosol] + Deoxyadenosine [cytosol] | several | - | CC_2089 | -
rxn10162_c0: Hexadecanoate transport via proton symport | H+ [extracellular space] + Palmitate [extracellular space] <-> H+ [cytosol] + Palmitate [cytosol] | several | - | CC_2094 | -
rxn05205_c0: Transport of deoxycytidine, extracellular | H+ [extracellular space] + Deoxycytidine [extracellular space] <-> H+ [cytosol] + Deoxycytidine [cytosol] | several | - | CC_2089 | -
rxn09688_c0: deoxyguanosine transport in via proton symport | H+ [extracellular space] + Deoxyguanosine [extracellular space] <-> H+ [cytosol] + Deoxyguanosine [cytosol] | several | - | CC_2089 | -
rxn05682_c0: allantoin transport in via proton symport | H+ [extracellular space] + Allantoin [extracellular space] <-> H+ [cytosol] + Allantoin [cytosol] | several | - | CC_2347 | -
rxn09687_c0: deoxyinosine transport in via proton symport | H+ [extracellular space] + Deoxyinosine [extracellular space] <-> H+ [cytosol] + Deoxyinosine [cytosol] | several | - | CC_2089 | -
rxn05515_c0: ATP phosphohydrolase (vitamin B12-importing) | H2O [cytosol] + ATP [cytosol] + Vitamin B12r [extracellular space] -> ADP [cytosol] + Phosphate [cytosol] + H+ [cytosol] + Vitamin B12r [cytosol] | several | 3.6.3.33 | CC_1192 and CC_1191 | -
rxn05527_c0: cytosine transport in via proton symport | H+ [extracellular space] + Cytosine [extracellular space] <-> H+ [cytosol] + Cytosine [cytosol] | several | - | CC_2347 | -
rxn09657_c0: Thiamine transporter | H+ [extracellular space] + Thiamin [extracellular space] <-> H+ [cytosol] + Thiamin [cytosol] | several | - | CC_2347 | -
rxn05315_c0: ZN2t4 | Zn2+ [cytosol] + H+ [extracellular space] + K+ [extracellular space] <-> Zn2+ [extracellular space] + H+ [cytosol] + K+ [cytosol] | several | - | CC_0303 | -
rxn05209_c0: Proton sodium antiport | H+ [cytosol] + Na+ [extracellular space] <-> H+ [extracellular space] + Na+ [cytosol] | several | - | CC_0450 | -
rxn10163_c0: Tetradecanoate transport via proton symport | H+ [extracellular space] + Myristic acid [extracellular space] <-> H+ [cytosol] + Myristic acid [cytosol] | several | - | CC_2094 | -
rxn10474_c0: cobalt transport in/out via permease (no H+) | Co2+ [cytosol] <-> Co2+ [extracellular space] | several | - | CC_3181 | -
rxn05613_c0: L-methionine S-oxide transport via ABC system | H2O [cytosol] + ATP [cytosol] + L-Methionine S-oxide [extracellular space] -> ADP [cytosol] + Phosphate [cytosol] + H+ [cytosol] + L-Methionine S-oxide [cytosol] | several | - | CC_2668 and CC_2664 | -
rxn10473_c0: chlorideion transport out via diffusion | Cl- [cytosol] <-> Cl- [extracellular space] | several | - | CC_2555 | -
rxn05171_c0: nitrate-transporting ATPase | H2O [cytosol] + ATP [cytosol] + Nitrate [extracellular space] -> ADP [cytosol] + Phosphate [cytosol] + H+ [cytosol] + Nitrate [cytosol] | several | 3.6.3.26, 7.3.2.e | CC_2633 | -
rxn05627_c0: nitrate transport in via proton symport | H+ [extracellular space] + Nitrate [extracellular space] <-> H+ [cytosol] + Nitrate [cytosol] | several | - | CC_0614 | -
rxn05517_c0: cadminum transport out via antiport | H+ [extracellular space] + K+ [extracellular space] + Cd2+ [cytosol] <-> H+ [cytosol] + K+ [cytosol] + Cd2+ [extracellular space] | several | - | CC_0303 | -
rxn05201_c0: Hypoxanthine ion-coupled transport | H+ [extracellular space] + HYXN [extracellular space] <-> H+ [cytosol] + HYXN [cytosol] | several | - | CC_0186 | -
rxn10043_c0: cytochrome-c oxidase (H+/e- = 2) | 0.5 O2 [cytosol] + 6 H+ [cytosol] + 2 Cytochrome c2+ [cytosol] <-> H2O [cytosol] + 4 H+ [extracellular space] + 2 Cytochrome c3+ [cytosol] | several | 1.9.3.1 | CC_3402 and CC_3407 and CC_3406 | -
rxn05468_c0: O2 transport via diffusion | O2 [extracellular space] <-> O2 [cytosol] | several | - | - | -
rxn05187_c0: Vitamin ABC transport | H2O [cytosol] + ATP [cytosol] + Vitamin B12 [extracellular space] -> ADP [cytosol] + Phosphate [cytosol] + H+ [cytosol] + Vitamin B12 [cytosol] | several | - | CC_1192 and CC_1191 | -
rxn05197_c0: Uracil permease | H+ [extracellular space] + Uracil [extracellular space] <-> H+ [cytosol] + Uracil [cytosol] | several | 2.A.40.-.- | CC_2347 | -
rxn10161_c0: Octadecanoate transport via proton symport | H+ [extracellular space] + ocdca [extracellular space] <-> H+ [cytosol] + ocdca [cytosol] | several | - | CC_2094 | -
rxn05467_c0: CO2 transporter via diffusion | CO2 [extracellular space] <-> CO2 [cytosol] | several | - | - | -
rxn12376_c0: transport of 4-hydroxybenzyl alcohol [extraorganism-cytosol](passive) | 4-Hydroxy-benzylalcohol [cytosol] -> 4-Hydroxy-benzylalcohol [extracellular space] | several | - | - | -
rxn10481_c0: Copper transport via ABC system | H2O [cytosol] + ATP [cytosol] + Cu2+ [extracellular space] -> ADP [cytosol] + Phosphate [cytosol] + Cu2+ [cytosol] + H+ [cytosol] | several | - | CC_1407 and CC_2726 | -
rxn05528_c0: Copper-transporting ATPase | H2O [cytosol] + ATP [cytosol] + Cu2+ [cytosol] -> ADP [cytosol] + Phosphate [cytosol] + Cu2+ [extracellular space] + H+ [cytosol] | several | 3.6.3.-, 3.6.3.4, 3.A.3.-.- | CC_1407 and CC_2726 | -
rxn10571_c0: Mg2+-importing ATPase | H2O [cytosol] + ATP [cytosol] + Mg [extracellular space] -> ADP [cytosol] + Phosphate [cytosol] + H+ [cytosol] + Mg [cytosol] | several | 3.6.3.2, 7.2.2.m | - | -
rxn05616_c0: magnesium transport in/out via permease (no H+) | Mg [cytosol] <-> Mg [extracellular space] | several | 1.A.35.-.- | CC_3181 | -